EC_iCH360 (marco-corrao/iCH360): genome-scale metabolic model of Escherichia coli str. K-12 substr. MG1655
File EC_iCH360.xml in the GitHub repository marco-corrao/iCH360.

The model has 505 reactions, 305 metabolites and 355 genes. Metabolites by compartment: cytosol 252, extracellular space 27, periplasm 26.
The model file names no subsystems; reactions are grouped by the subsystem or pathway that their identifiers have in BiGG, VMH, KEGG or MetaCyc, so a group may be only a fragment of its pathway.

Subsystems (reactions, genes):
- Cell Envelope Biosynthesis: 68, 7
- Transport, Outer Membrane Porin: 51, 5
- Exchange and demand reactions: 47, 0
- Transport, Inner Membrane: 35, 42
- Nucleotide Salvage Pathway: 31, 18
- Purine and Pyrimidine Biosynthesis: 31, 19
- Valine, leucine, and isoleucine metabolism: 23, 17
- Tyrosine, Tryptophan, and Phenylalanine Metabolism: 22, 21
- Glycolysis / Gluconeogenesis: 19, 25
- Arginine and proline metabolism: 17, 17
- Threonine and Lysine Metabolism: 16, 22
- Citric Acid Cycle: 15, 19
- Pentose phosphate pathway: 14, 10
- Histidine metabolism: 12, 10
- Pyruvate metabolism: 11, 14
- Oxidative Phosphorylation: 11, 42
- Alternate Carbon Metabolism: 9, 10
- Anaplerotic Reactions: 8, 9
- Cysteine Metabolism: 8, 12
- Inorganic Ion Transport and Metabolism: 8, 10
- Membrane Lipid Metabolism: 7, 9
- Alanine and Aspartate Metabolism: 6, 12
- Folate Metabolism: 6, 6
- Glycine and Serine Metabolism: 6, 11
- Glutamate metabolism: 5, 7
- Cofactor and Prosthetic Group Biosynthesis: 4, 3
- C4 photosynthetic carbon assimilation cycle, NADP-ME type: 4, 0
- Methionine Metabolism: 4, 6
- glycerol degradation I: 2, 0
- Butanoate metabolism: 2, 2
- Transport: 1, 3
- Biomass and maintenance functions: 1, 3
- Reactions with no subsystem: 1, 0

Biomass reaction Equivalent Biomass from iML1515: 0.027788 Meso-2,6-Diaminoheptanedioate [cytosol] + 0.077824 (R)-3-Hydroxytetradecanoyl-[acyl-carrier protein] [cytosol] + 0.000576 3-Methyl-2-oxobutanoate [cytosol] + 0.094488 Acetyl-CoA [cytosol] + 0.583159 L-Alanine [cytosol] + 0.295792 L-Arginine [cytosol] + 0.241055 L-Asparagine [cytosol] + 0.243909 L-Aspartate [cytosol] + 76.2221 ATP [cytosol] + 0.160525 CTP [cytosol] + 0.092156 L-Cysteine [cytosol] + 0.026166 DATP [cytosol] + 0.027017 DCTP [cytosol] + 0.027017 DGTP [cytosol] + 0.002278 Dihydroxyacetone phosphate [cytosol] + 0.026166 DTTP [cytosol] + 0.094488 D-Fructose 6-phosphate [cytosol] + 0.002278 Fumarate [cytosol] + 0.357648 L-Glutamine [cytosol] + 0.19646 L-Glutamate [cytosol] + 0.612638 Glycine [cytosol] + 0.139028 Glycerol 3-phosphate [cytosol] + 0.215542 GTP [cytosol] + 70.3629 H2O [cytosol] + 0.207176 H+ [periplasm] + 0.150428 Cis-hexadec-9-enoyl-[acyl-carrier protein] (n-C16:1) [cytosol] + 0.094738 L-Histidine [cytosol] + 0.290529 L-Isoleucine [cytosol] + 0.450531 L-Leucine [cytosol] + 0.343161 L-Lysine [cytosol] + 0.153686 L-Methionine [cytosol] + 0.000576 5,10-Methylenetetrahydrofolate [cytosol] + 0.02881 Nicotinamide adenine dinucleotide phosphate - reduced [cytosol] + 0.014845 Ammonium [cytosol] + 0.127628 Palmitoyl-ACP (n-C16:0ACP) [cytosol] + 0.0667 Phosphoenolpyruvate [cytosol] + 0.185265 L-Phenylalanine [cytosol] + 0.221055 L-Proline [cytosol] + 0.002278 5-Phospho-alpha-D-ribose 1-diphosphate [cytosol] + 0.039804 D-Ribulose 5-phosphate [cytosol] + 0.35482 L-Serine [cytosol] + 0.004338 Sulfate [cytosol] + 0.253687 L-Threonine [cytosol] + 0.056843 L-Tryptophan [cytosol] + 0.137896 L-Tyrosine [cytosol] + 0.238592 UTP [cytosol] + 0.423162 L-Valine [cytosol] => 0.35588 Acyl carrier protein [cytosol] + 0.038912 Acetate [cytosol] + 76.0411 ADP [cytosol] + 0.002854 AMP [cytosol] + 0.027017 CDP [cytosol] + 0.142458 CO2 [cytosol] + 0.094488 Coenzyme A [cytosol] + 0.001338 Formate [cytosol] + 75.9683 H+ [cytosol] + 0.02881 Nicotinamide adenine dinucleotide phosphate [cytosol] + 75.8229 Phosphate [cytosol] + 1.05556 Diphosphate [cytosol] + 0.002278 Succinate [cytosol] + 0.000576 5,6,7,8-Tetrahydrofolate [cytosol] + 0.047244 UDP [cytosol] + 0.047244 UMP [cytosol]